De Novo Triacylglycerol Biosynthesis TG(i-20:0/i-21:0/17:0) (PW149680)

Organism: Mus musculus
Category: Metabolic
Propagated by homology from PW041531

Description
A triglyceride (TG, triacylglycerol, TAG, or triacylglyceride) is an ester derived from glycerol and three fatty acids. Triglycerides are the main constituents of body fat in humans and other animals, as well as vegetable fat. They are also present in the blood to enable the bidirectional transference of adipose fat and blood glucose from the liver, and are a major component of human skin oils. (Wikipedia) De novo biosynthesis of triglycerides is also known as the phosphatidic acid pathway, and it is mainly associated with the liver and adipose tissue. All membrane-localized enzymes are coloured dark green in the image. First, dihydroxyacetone phosphate (or glycerone phosphate) from glycolysis is used by the cytosolic enzyme glycerol-3-phosphate dehydrogenase [NAD(+)] to synthesize sn-glycerol 3-phosphate. Second, the mitochondrial outer membrane enzyme glycerol-3-phosphate acyltransferase esterifies an acyl-group to the sn-1 position of sn-glycerol 3-phosphate to form 1-acyl-sn-glycerol 3-phosphate (lysophosphatidic acid or LPA). The next three steps are localized to the endoplasmic reticulum membrane. The enzyme 1-acyl-sn-glycerol-3-phosphate acyltransferase converts LPA into phosphatidic acid (1,2-diacyl-sn-glycerol 3-phosphate) by esterifying an acyl-group to the sn-2 position of the glycerol backbone. Next, magnesium-dependent phosphatidate phosphatase catalyzes the conversion of phosphatidic acid into diacylglycerol. Last, the enzyme diacylglycerol O-acyltransferase synthesizes triacylglycerol from diacylglycerol and a fatty acyl-CoA.

Reactions among these elements
1. Dihydroxyacetone phosphate + NADH => Glycerol 3-phosphate + NAD; catalyst: Glycerol-3-phosphate dehydrogenase [NAD(+)], cytoplasmic (Gpd1)
2. Isoeicosanoyl-CoA + Glycerol 3-phosphate => Coenzyme A + LysoPA(i-20:0/0:0); catalyst: Glycerol-3-phosphate acyltransferase (Gpam)
3. LysoPA(i-20:0/0:0) + Isoheneicosanoyl-CoA => Coenzyme A + PA(i-20:0/i-21:0); catalyst: 1-Acyl-sn-glycerol-3-phosphate acyltransferase (Agpat2)
4. PA(i-20:0/i-21:0) + Water => DG(i-20:0/i-21:0/0:0) + Phosphate; catalyst: Phosphatidate phosphatase (Lpin1)
5. DG(i-20:0/i-21:0/0:0) + Heptadecanoyl-CoA => TG(i-20:0/i-21:0/17:0) + Coenzyme A; catalyst: Diacylglycerol O-acyltransferase

Proteins
Glycerol-3-phosphate dehydrogenase [NAD(+)], cytoplasmic (Gpd1, P13707)

Metabolites
Coenzyme A; DG(i-20:0/i-21:0/0:0); Dihydroxyacetone phosphate; Glycerol 3-phosphate; Heptadecanoyl-CoA; Hydrogen Ion; Isoeicosanoyl-CoA; Isoheneicosanoyl-CoA; LysoPA(i-20:0/0:0); NAD; NADH; PA(i-20:0/i-21:0); Phosphate; TG(i-20:0/i-21:0/17:0); Water